One subsystem of KBase model GCF_000233775.1, a genome-scale metabolic model of Thermovirga lienii DSM 17291: 11 reactions and 9 genes.
The model file names no subsystems; reactions are grouped by the subsystem or pathway that their identifiers have in BiGG, VMH, KEGG or MetaCyc, so a group may be only a fragment of its pathway.

1. L-Tyrosine:2-oxoglutarate aminotransferase, EC 2.6.1.1, 2.6.1.5, 2.6.1.57
   2-Oxoglutarate + L-Tyrosine <=> L-Glutamate + p-hydroxyphenylpyruvate  (cytosol)
   Genes: (TLIE_RS00945 and TLIE_RS04290 and TLIE_RS08570 and TLIE_RS08575 and TLIE_RS06095 and TLIE_RS01910) or (TLIE_RS05420 and TLIE_RS09985 and TLIE_RS09225)

2. Chorismate hydroxymutase, EC 5.4.4.2, 5.4.99.6
   Chorismate => Isochorismate  (cytosol)

3. (1R,6R)-6-hydroxy-2-succinylcyclohexa-2,4-diene-1-carboxylate hydrolyase (2-succinylbenzoate-forming), EC 4.2.1.113
   SHCHC => H2O + Succinylbenzoate  (cytosol)

4. O-Succinylbenzoate:CoA ligase (AMP-forming), EC 6.2.1.26
   ATP + CoA + Succinylbenzoate => PPi + AMP + H+ + Succinylbenzoyl-CoA  (cytosol)

5. O-Succinylbenzoyl-CoA 1,4-dihydroxy-2-naphthoate-lyase, EC 4.1.3.36
   Succinylbenzoyl-CoA => CoA + 1-4-Dihydroxy-2-naphthoate  (cytosol)

6. rxn03397_c0, EC 2.1.1.201
   S-Adenosyl-L-methionine + 2-Octaprenyl-6-methoxy-1,4-benzoquinone => S-Adenosyl-homocysteine + H+ + 2-Octaprenyl-3-methyl-6-methoxy-1,4-benzoquinone  (cytosol)

7. 2-Octaprenyl-3-methyl-6-methoxy-1,4-benzoquinone ,NADPH2:oxygen oxidoreductase, EC 1.14.13.-
   NADPH + O2 + H+ + 2-Octaprenyl-3-methyl-6-methoxy-1,4-benzoquinone => H2O + NADP + 2-Octaprenyl-3-methyl-5-hydroxy-6-methoxy-1,4-benzoquinone  (cytosol)

8. 3-demethylubiquinone-9 3-o-methyltransferase, EC 2.1.1.64
   S-Adenosyl-L-methionine + 2-Octaprenyl-3-methyl-5-hydroxy-6-methoxy-1,4-benzoquinone => S-Adenosyl-homocysteine + H+ + Ubiquinone-8  (cytosol)

9. all-trans-octaprenyl-diphosphate:4-hydroxybenzoate 3-octaprenyltransferase, EC 2.5.1.-, 2.5.1.39
   4-Hydroxybenzoate + Farnesylfarnesylgeraniol => PPi + H+ + 3-Octaprenyl-4-hydroxybenzoate  (cytosol)

10. 3-octaprenyl-4-hydroxybenzoate carboxy-lyase, EC 4.1.1.-
   H+ + 3-Octaprenyl-4-hydroxybenzoate => CO2 + 2-Octaprenylphenol  (cytosol)

11. S-adenosyl-L-methionine:3-(all-trans-octaprenyl)benzene-1,2-diol 2-O-methyltransferase, EC 2.1.1.222
   S-Adenosyl-L-methionine + 2-Octaprenyl-6-hydroxyphenol => S-Adenosyl-homocysteine + H+ + 2-Octaprenyl-6-methoxyphenol  (cytosol)

Subsystem: Ubiquinone and other terpenoid-quinone biosynthesis